mevalonate pathway II (archaea) in Ectocarpus
Subsystem of fwgem Ectocarpus sp6 SP, a genome-scale metabolic model of Ectocarpus. It holds 6 reactions and 18 genes.

- 2 NADP+ + CoA + (R)-mevalonate <-> 2 H+ + 2 NADPH + (S)-3-hydroxy-3-methylglutaryl-CoA in the cytosol. (R)-Mevalonate:NADP+ oxidoreductase (CoA acylating), encoded by (Ecto_sp6_S_contig38_10908_1) or (Ecto_sp6_S_contig65_15383_1) or (Ecto_sp6_S_contig7_15941_1).
- acetoacetyl-CoA + H2O + acetyl-CoA <-> H+ + CoA + (S)-3-hydroxy-3-methylglutaryl-CoA in the cytosol. (S)-3-Hydroxy-3-methylglutaryl-CoA acetoacetyl-CoA-lyase, encoded by (Ecto_sp6_S_contig52_13675_1) or (Ecto_sp6_S_contig88_17859_1) or (Ecto_sp6_S_contig62_15040_1).
- 2 acetyl-CoA <-> acetoacetyl-CoA + CoA in the cytosol. Acetyl-CoA:acetyl-CoA C-acetyltransferase, encoded by (Ecto_sp6_S_contig8_17181_1) or (Ecto_sp6_S_contig28_8347_1) or (Ecto_sp6_S_contig43_12239_1) or (Ecto_sp6_S_contig58_14411_1) or (Ecto_sp6_S_contig101_808_1) or (Ecto_sp6_S_contig13_2729_1).
- (R)-mevalonate + ATP <-> H+ + (R)-5-phosphomevalonate + ADP in the cytosol. ATP:(R)-mevalonate 5-phosphotransferase, encoded by (Ecto_sp6_S_contig13_2692_1) or (Ecto_sp6_S_contig10_454_1).
- 3-methylbut-3-en-1-yl phosphate + ATP <-> 3-methylbut-3-en-1-yl diphosphate + ADP in the cytosol. ATP:isopentenyl phosphate phosphotransferase, encoded by Ecto_sp6_S_contig3_9090_1.
- 3-methylbut-3-en-1-yl diphosphate <-> prenyl diphosphate in the cytosol. Isopentenyl-diphosphate delta3-delta2-isomerase, encoded by (Ecto_sp6_S_contig151_4222_1) or (Ecto_sp6_S_contig63_15233_1) or (Ecto_sp6_S_contig54_13954_1).